# Porphyrin metabolism - Acidovorax sp. RAC01
KEGG pathway acra00860
Organism: Acidovorax sp. RAC01 (Prokaryotes > Bacteria > Betaproteobacteria > Acidovorax)
Derived from the reference map by orthology, which does not show that the pathway is active here.
Class: Metabolism > Metabolism of cofactors and vitamins

Porphyrins are a group of chemical compounds with the backbone ring structure consisting of four linked pyrrole units. Metal complexes of porphyrins, as well as those of corrinoids with the one-carbon shorter ring structure, play important biological roles. They include iron-containing heme, magnesium-containing chlorophyll, nickel-containing coenzyme F430 and cobalt-containing cobamide (such as vitamin B12 coenzyme) as shown in this map.

Heme biosynthesis, plants and bacteria, glutamate => heme (module M00121, complete in this genome)
1) L-Glutamate => L-Glutamyl-tRNA(Glu). tRNA(Glu) + L-Glutamate + ATP <=> L-Glutamyl-tRNA(Glu) + Diphosphate + AMP (R05578, EC 6.1.1.17). Catalysed by glutamyl-tRNA synthetase: gltX (BSY15_3919).
2) L-Glutamyl-tRNA(Glu) => (S)-4-Amino-5-oxopentanoate. L-Glutamyl-tRNA(Glu) + NADPH + H+ <=> (S)-4-Amino-5-oxopentanoate + tRNA(Glu) + NADP+ (R04109, EC 1.2.1.70). Catalysed by glutamyl-tRNA reductase: hemA (BSY15_676).
3) (S)-4-Amino-5-oxopentanoate => 5-Aminolevulinate. 5-Aminolevulinate <=> (S)-4-Amino-5-oxopentanoate (R02272, EC 5.4.3.8). Catalysed by glutamate-1-semialdehyde 2,1-aminomutase: hemL (BSY15_2301).
4) 5-Aminolevulinate => Porphobilinogen. 2 5-Aminolevulinate <=> Porphobilinogen + 2 H2O (R00036, EC 4.2.1.24). Catalysed by porphobilinogen synthase: BSY15_1748.
5) Porphobilinogen => Hydroxymethylbilane. 4 Porphobilinogen + H2O <=> Hydroxymethylbilane + 4 Ammonia (R00084, EC 2.5.1.61). Catalysed by hydroxymethylbilane synthase: hemC (BSY15_411).
6) Hydroxymethylbilane => Uroporphyrinogen III. Hydroxymethylbilane <=> Uroporphyrinogen III + H2O (R03165, EC 4.2.1.75). Catalysed by uroporphyrinogen-III synthase: BSY15_412.
7) Uroporphyrinogen III => Coproporphyrinogen III. Uroporphyrinogen III <=> Coproporphyrinogen III + 4 CO2 (R03197, EC 4.1.1.37). Catalysed by uroporphyrinogen decarboxylase: hemE (BSY15_964).
8) Coproporphyrinogen III => Protoporphyrinogen IX. Coproporphyrinogen III + Oxygen <=> Protoporphyrinogen IX + 2 CO2 + 2 H2O (R03220, EC 1.3.3.3). Catalysed by coproporphyrinogen III oxidase: BSY15_3355. Alternatively: Coproporphyrinogen III + 2 S-Adenosyl-L-methionine <=> Protoporphyrinogen IX + 2 CO2 + 2 L-Methionine + 2 5'-Deoxyadenosine (R06895, EC 1.3.98.3). Catalysed by oxygen-independent coproporphyrinogen III oxidase: hemN (BSY15_25).
9) Protoporphyrinogen IX => Protoporphyrin. Protoporphyrinogen IX + 3 Acceptor <=> Protoporphyrin + 3 Reduced acceptor (R12605, EC 1.3.99.-). Catalysed by protoporphyrinogen IX oxidase: BSY15_1749.
10) Protoporphyrin => Heme. Protoporphyrin + Fe2+ <=> Heme + 2 H+ (R00310, EC 4.98.1.1). Catalysed by protoporphyrin/coproporphyrin ferrochelatase: hemH (BSY15_78).

Cobalamin biosynthesis, cobyrinate a,c-diamide => cobalamin (module M00122, complete in this genome)
1) Cob(II)yrinate a,c diamide => Adenosyl cobyrinate a,c diamide. 2 ATP + 2 Cob(II)yrinate a,c diamide + [Reduced NADPH---hemoprotein reductase] <=> 2 Triphosphate + 2 Adenosyl cobyrinate a,c diamide + [Oxidized NADPH---hemoprotein reductase] (R12184, EC 2.5.1.17). Catalysed by cob(I)alamin adenosyltransferase: BSY15_1565; cob(I)alamin adenosyltransferase: cobO (BSY15_12).
2) Adenosyl cobyrinate a,c diamide => Adenosyl cobyrinate hexaamide. Adenosyl cobyrinate a,c diamide + 4 L-Glutamine + 4 ATP + 4 H2O <=> Adenosyl cobyrinate hexaamide + 4 L-Glutamate + 4 Orthophosphate + 4 ADP (R05225, EC 6.3.5.10). Catalysed by adenosylcobyric acid synthase: cobQ (BSY15_6).
3) Adenosyl cobyrinate hexaamide => Adenosyl cobinamide. ATP + Adenosyl cobyrinate hexaamide + (R)-1-Aminopropan-2-ol <=> ADP + Orthophosphate + Adenosyl cobinamide (R07302, EC 6.3.1.10). Catalysed by adenosylcobinamide-phosphate synthase: cobD (BSY15_11), BSY15_2527.
4) Adenosyl cobinamide => Adenosyl cobinamide phosphate. Adenosyl cobinamide + ATP <=> Adenosyl cobinamide phosphate + ADP (R05221, EC 2.7.1.156). Catalysed by adenosylcobinamide kinase / adenosylcobinamide-phosphate guanylyltransferase: BSY15_16. Alternatively: Adenosyl cobinamide + GTP <=> Adenosyl cobinamide phosphate + GDP (R06558, EC 2.7.1.156). Catalysed by adenosylcobinamide kinase / adenosylcobinamide-phosphate guanylyltransferase: BSY15_16.
- Alternative to steps 3-4: Adenosyl cobyrinate hexaamide => Adenosyl cobinamide phosphate. Adenosyl cobyrinate hexaamide + D-1-Aminopropan-2-ol O-phosphate + ATP <=> Adenosyl cobinamide phosphate + ADP + Orthophosphate (R06529, EC 6.3.1.10). Catalysed by adenosylcobinamide-phosphate synthase: cobD, BSY15_2527.
5) Adenosyl cobinamide phosphate => Adenosine-GDP-cobinamide. Adenosyl cobinamide phosphate + GTP <=> Adenosine-GDP-cobinamide + Diphosphate (R05222, EC 2.7.7.62). Catalysed by adenosylcobinamide kinase / adenosylcobinamide-phosphate guanylyltransferase: BSY15_16.
6) New starting compound: Dimethylbenzimidazole => N1-(5-Phospho-alpha-D-ribosyl)-5,6-dimethylbenzimidazole. Nicotinate D-ribonucleotide + Dimethylbenzimidazole <=> Nicotinate + N1-(5-Phospho-alpha-D-ribosyl)-5,6-dimethylbenzimidazole + H+ (R04148, EC 2.4.2.21). Catalysed by nicotinate-nucleotide--dimethylbenzimidazole phosphoribosyltransferase: cobT (BSY15_3).
7) N1-(5-Phospho-alpha-D-ribosyl)-5,6-dimethylbenzimidazole => alpha-Ribazole. N1-(5-Phospho-alpha-D-ribosyl)-5,6-dimethylbenzimidazole + H2O <=> alpha-Ribazole + Orthophosphate (R04594, EC 3.1.3.73). Catalysed by alpha-ribazole phosphatase: BSY15_2177.
8) Adenosine-GDP-cobinamide + alpha-Ribazole => Cobamide coenzyme. Cobamide coenzyme + GMP <=> Adenosine-GDP-cobinamide + alpha-Ribazole (R05223, EC 2.7.8.26). Catalysed by adenosylcobinamide-GDP ribazoletransferase: BSY15_2178.

Further reactions
- Uroporphyrinogen III => Precorrin 2. 2 S-Adenosyl-L-methionine + Uroporphyrinogen III <=> 2 S-Adenosyl-L-homocysteine + Precorrin 2 (R03194, EC 2.1.1.107). Catalysed by uroporphyrin-III C-methyltransferase: cobA (BSY15_314); uroporphyrin-III C-methyltransferase: BSY15_413.
- Sirohydrochlorin => Cobalt-sirohydrochlorin. Sirohydrochlorin + Cobalt ion <=> Cobalt-sirohydrochlorin + 2 H+ (R05807, EC 4.99.1.3). Catalysed by sirohydrochlorin cobaltochelatase: BSY15_3363.
- Cobyrinate => Cob(II)yrinate a,c diamide. Cobyrinate + 2 L-Glutamine + 2 ATP + 2 H2O <=> Cob(II)yrinate a,c diamide + 2 L-Glutamate + 2 ADP + 2 Orthophosphate (R05815, EC 6.3.5.11). Catalysed by cobyrinic acid a,c-diamide synthase: BSY15_17.
- Hydrogenobyrinate => Hydrogenobyrinate a,c diamide. Hydrogenobyrinate + 2 L-Glutamine + 2 ATP + 2 H2O <=> Hydrogenobyrinate a,c diamide + 2 Orthophosphate + 2 L-Glutamate + 2 ADP (R05224, EC 6.3.5.9). Catalysed by cobyrinic acid a,c-diamide synthase: BSY15_17.
- Coproporphyrin III => Fe-coproporphyrin III. Fe-coproporphyrin III + 2 H+ <=> Coproporphyrin III + Fe2+ (R11329, EC 4.99.1.9). Catalysed by protoporphyrin/coproporphyrin ferrochelatase: hemH.
- Cob(I)yrinate a,c diamide => Adenosyl cobyrinate a,c diamide. Cob(I)yrinate a,c diamide + ATP <=> Adenosyl cobyrinate a,c diamide + Triphosphate (R05220, EC 2.5.1.17). Catalysed by cob(I)alamin adenosyltransferase: BSY15_1565; cob(I)alamin adenosyltransferase: cobO.
- Uroporphyrinogen I => Coproporphyrinogen I. Uroporphyrinogen I <=> Coproporphyrinogen I + 4 CO2 (R04972, EC 4.1.1.37). Catalysed by uroporphyrinogen decarboxylase: hemE.
- Fe2+ => Fe3+. Oxygen + 4 Fe2+ + 4 H+ <=> 4 Fe3+ + 2 H2O (R00078, EC 1.16.3.1). Catalysed by bacterioferritin: bfr (BSY15_2778).
- Heme => Heme O. Heme + H2O + trans,trans-Farnesyl diphosphate <=> Heme O + Diphosphate (R07411, EC 2.5.1.141). Catalysed by heme o synthase: cyoE (BSY15_2366).
- Heme O => Heme A. Heme O + H2O + 2 Acceptor <=> Heme A + 2 Reduced acceptor (R07412, EC 1.17.99.9). Catalysed by heme a synthase: BSY15_2365.
- Cob(I)alamin => Cobamide coenzyme. ATP + Cob(I)alamin <=> Triphosphate + Cobamide coenzyme (R01492, EC 2.5.1.17). Catalysed by cob(I)alamin adenosyltransferase: BSY15_1565; cob(I)alamin adenosyltransferase: cobO.
- Cobinamide => Adenosyl cobinamide. ATP + Cobinamide <=> Triphosphate + Adenosyl cobinamide (R07268, EC 2.5.1.17). Catalysed by cob(I)alamin adenosyltransferase: BSY15_1565; cob(I)alamin adenosyltransferase: cobO.

Modules complete in this genome
- Heme biosynthesis, plants and bacteria, glutamate => heme (M00121)
- Cobalamin biosynthesis, cobyrinate a,c-diamide => cobalamin (M00122)
